# Cysteine and methionine metabolism - Cellvibrio sp. KY-YJ-3
KEGG pathway cek00270
Organism: Cellvibrio sp. KY-YJ-3 (Prokaryotes > Bacteria > other Gammaproteobacteria > Cellvibrio)
Projected from a reference pathway through KEGG orthologs, so not all of it need apply to this organism.
Class: Metabolism > Amino acid metabolism

Cysteine and methionine are sulfur-containing amino acids. Cysteine is synthesized from serine through different pathways in different organism groups. In bacteria and plants, cysteine is converted from serine (via acetylserine) by transfer of hydrogen sulfide. In animals, methionine-derived homocysteine is used as sulfur source and its condensation product with serine (cystathionine) is converted to cysteine. Cysteine is metabolized to pyruvate in multiple routes. Methionine is an essential amino acid, which animals cannot synthesize. In bacteria and plants, methionine is synthesized from aspartate. S-Adenosylmethionine (SAM), synthesized from methionine and ATP, is a methyl group donor in many important transfer reactions including DNA methylation for regulation of gene expression. SAM may also be used to regenerate methionine in the methionine salvage pathway.

Cysteine biosynthesis, serine => cysteine (module M00021, complete in this genome):
Step 1: L-Serine <=> O-Acetyl-L-serine. L-Serine + Acetyl-CoA <=> O-Acetyl-L-serine + CoA (R00586, EC 2.3.1.30). Catalysed by serine O-acetyltransferase: D0B88_06065, D0B88_01925.
Step 2: O-Acetyl-L-serine + Hydrogen sulfide => L-Cysteine. O-Acetyl-L-serine + Hydrogen sulfide <=> L-Cysteine + Acetate (R00897, EC 2.5.1.47). Catalysed by cysteine synthase: cysK (D0B88_17475).

Methionine biosynthesis, aspartate => homoserine => methionine (module M00017, partly present):
Step 1: L-Aspartate => 4-Phospho-L-aspartate. ATP + L-Aspartate <=> ADP + 4-Phospho-L-aspartate (R00480, EC 2.7.2.4). Catalysed by aspartate kinase: D0B88_10050.
Step 2: 4-Phospho-L-aspartate => L-Aspartate 4-semialdehyde. L-Aspartate 4-semialdehyde + Orthophosphate + NADP+ <=> 4-Phospho-L-aspartate + NADPH + H+ (R02291, EC 1.2.1.11). Catalysed by aspartate-semialdehyde dehydrogenase: asd (D0B88_14770).
Step 3: L-Aspartate 4-semialdehyde <=> L-Homoserine. L-Homoserine + NAD+ <=> L-Aspartate 4-semialdehyde + NADH + H+ (R01773, EC 1.1.1.3). Catalysed by homoserine dehydrogenase: D0B88_15690. Alternatively: L-Homoserine + NADP+ <=> L-Aspartate 4-semialdehyde + NADPH + H+ (R01775, EC 1.1.1.3). Catalysed by homoserine dehydrogenase: D0B88_15690.
Step 4: L-Homoserine <=> O-Succinyl-L-homoserine. Succinyl-CoA + L-Homoserine <=> CoA + O-Succinyl-L-homoserine (R01777, EC 2.3.1.46). Catalysed by homoserine O-acetyltransferase/O-succinyltransferase: D0B88_03385.
Step 5: O-Succinyl-L-homoserine => L-Cystathionine. Reaction R03260. No gene is listed for this step.
Step 6: From the product of step 3: L-Homoserine => O-Phospho-L-homoserine. Reaction R01771. No gene is listed for this step.
Step 7: O-Phospho-L-homoserine => L-Cystathionine. Reaction R13363. No gene is listed for this step.
Step 8: L-Cystathionine => L-Homocysteine. L-Cystathionine + H2O <=> L-Homocysteine + Ammonia + Pyruvate (R01286, EC 4.4.1.13). Catalysed by cysteine-S-conjugate beta-lyase: D0B88_13505.
Step 9: L-Homocysteine => L-Methionine. 5-Methyltetrahydrofolate + L-Homocysteine <=> Tetrahydrofolate + L-Methionine (R00946, EC 2.1.1.13). Catalysed by 5-methyltetrahydrofolate--homocysteine methyltransferase: D0B88_15875. Alternatively: 5-Methyltetrahydropteroyltri-L-glutamate + L-Homocysteine <=> Tetrahydropteroyltri-L-glutamate + L-Methionine (R04405, EC 2.1.1.14). Catalysed by 5-methyltetrahydropteroyltriglutamate--homocysteine methyltransferase: D0B88_08975.

Methionine degradation (module M00035, partly present):
Step 1: L-Methionine => S-Adenosyl-L-methionine. Orthophosphate + Diphosphate + S-Adenosyl-L-methionine <=> ATP + L-Methionine + H2O (R00177, EC 2.5.1.6). Catalysed by S-adenosylmethionine synthetase: D0B88_05320.
Step 2: S-Adenosyl-L-methionine => S-Adenosyl-L-homocysteine. S-Adenosyl-L-methionine + DNA cytosine <=> S-Adenosyl-L-homocysteine + 5-Methylcytosine in DNA (R04858, EC 2.1.1.37). Catalysed by DNA (cytosine-5)-methyltransferase 1: dcm (D0B88_04350).
Step 3: S-Adenosyl-L-homocysteine => L-Homocysteine. S-Adenosyl-L-homocysteine + H2O <=> Adenosine + L-Homocysteine (R00192, EC 3.13.2.1). Catalysed by adenosylhomocysteinase: D0B88_05315.
Step 4: L-Serine + L-Homocysteine => L-Cystathionine. Reaction R01290. No gene is listed for this step.

Further reactions:
5'-Methylthioadenosine => S-Methyl-5-thio-D-ribose 1-phosphate. 5'-Methylthioadenosine + Orthophosphate <=> Adenine + S-Methyl-5-thio-D-ribose 1-phosphate (R01402, EC 2.4.2.28). Catalysed by purine-nucleoside/S-methyl-5'-thioadenosine phosphorylase / adenosine deaminase: pgeF (D0B88_01150).
5'-Methylthioadenosine => 5'-S-Methyl-5'-thioinosine. 5'-Methylthioadenosine + H2O <=> 5'-S-Methyl-5'-thioinosine + Ammonia (R09660, EC 3.5.4.31). Catalysed by 5-methylthioadenosine/S-adenosylhomocysteine deaminase: D0B88_12660.
S-Inosyl-L-homocysteine => S-Adenosyl-L-homocysteine. S-Adenosyl-L-homocysteine + H2O <=> S-Inosyl-L-homocysteine + Ammonia (R00193, EC 3.5.4.28). Catalysed by 5-methylthioadenosine/S-adenosylhomocysteine deaminase: D0B88_12660.
L-Homoserine => O-Acetyl-L-homoserine. Acetyl-CoA + L-Homoserine <=> CoA + O-Acetyl-L-homoserine (R01776, EC 2.3.1.31). Catalysed by homoserine O-acetyltransferase/O-succinyltransferase: D0B88_03385.
2-Oxobutanoate <=> (S)-2-Aminobutanoate. (S)-2-Aminobutanoate + 2-Oxoglutarate <=> 2-Oxobutanoate + L-Glutamate (R10991, EC 2.6.1.42). Catalysed by branched-chain amino acid aminotransferase: D0B88_02005.
(S)-2-Aminobutanoate => gamma-L-Glutamyl-L-2-aminobutyrate. ATP + L-Glutamate + (S)-2-Aminobutanoate <=> ADP + Orthophosphate + gamma-L-Glutamyl-L-2-aminobutyrate (R10993, EC 6.3.2.2). Catalysed by glutamate---cysteine ligase: D0B88_05275.
gamma-L-Glutamyl-L-2-aminobutyrate => Ophthalmate. ATP + gamma-L-Glutamyl-L-2-aminobutyrate + Glycine <=> ADP + Orthophosphate + Ophthalmate (R10994, EC 6.3.2.3). Catalysed by glutathione synthase: D0B88_03590.
O-Succinyl-L-homoserine => L-Homocysteine. O-Succinyl-L-homoserine + Hydrogen sulfide <=> L-Homocysteine + Succinate (R01288, EC 2.5.1.-). Catalysed by O-succinylhomoserine sulfhydrylase: D0B88_14715.
L-Cysteine <=> Pyruvate. L-Cysteine + H2O <=> Hydrogen sulfide + Pyruvate + Ammonia (R00782, EC 4.4.1.13). Catalysed by cysteine-S-conjugate beta-lyase: D0B88_13505.
3-Sulfino-L-alanine => 3-Sulfinylpyruvate. 3-Sulfino-L-alanine + 2-Oxoglutarate <=> 3-Sulfinylpyruvate + L-Glutamate (R02619, EC 2.6.1.1). Catalysed by aspartate aminotransferase: D0B88_08920.
Mercaptopyruvate => Pyruvate. Mercaptopyruvate + Thioredoxin <=> Hydrogen sulfide + Pyruvate + Thioredoxin disulfide (R03105, EC 2.8.1.2). Catalysed by thiosulfate/3-mercaptopyruvate sulfurtransferase: D0B88_00420, D0B88_08720.
L-Cysteine <=> Mercaptopyruvate. L-Cysteine + 2-Oxoglutarate <=> Mercaptopyruvate + Glutamate (R00896, EC 2.6.1.1). Catalysed by aspartate aminotransferase: D0B88_08920.
L-Cysteate <=> 3-Sulfopyruvate. L-Cysteate + 2-Oxoglutarate <=> 3-Sulfopyruvate + L-Glutamate (R02433, EC 2.6.1.1). Catalysed by aspartate aminotransferase: D0B88_08920.
L-Cystine => Thiocysteine. L-Cystine + H2O <=> Pyruvate + Ammonia + Thiocysteine (R02408, EC 4.4.1.13). Catalysed by cysteine-S-conjugate beta-lyase: D0B88_13505.
O-Phospho-L-serine <=> 3-Phosphonooxypyruvate. O-Phospho-L-serine + 2-Oxoglutarate <=> 3-Phosphonooxypyruvate + L-Glutamate (R04173, EC 2.6.1.52). Catalysed by phosphoserine aminotransferase: D0B88_16245.
3-Phosphonooxypyruvate <=> 3-Phospho-D-glycerate. 3-Phospho-D-glycerate + NAD+ <=> 3-Phosphonooxypyruvate + NADH + H+ (R01513, EC 1.1.1.95). Catalysed by D-3-phosphoglycerate dehydrogenase / 2-oxoglutarate reductase: D0B88_16240, D0B88_05410.
O-Phospho-L-serine => L-Cysteine. O-Phospho-L-serine + Hydrogen sulfide <=> L-Cysteine + Orthophosphate (R07274, EC 2.5.1.47). Catalysed by cysteine synthase: cysK.
1-Aminocyclopropane-1-carboxylate => 2-Oxobutanoate. 1-Aminocyclopropane-1-carboxylate + H2O <=> 2-Oxobutanoate + Ammonia (R00997, EC 3.5.99.7). Catalysed by 1-aminocyclopropane-1-carboxylate deaminase: D0B88_15030.
O-Acetyl-L-serine => S-Sulfo-L-cysteine. O-Acetyl-L-serine + Thiosulfate <=> S-Sulfo-L-cysteine + Acetate (R03132, EC 2.5.1.144). Catalysed by S-sulfo-L-cysteine synthase (O-acetyl-L-serine-dependent): cysM (D0B88_16790).
(2R)-3-Sulfolactate <=> 3-Sulfopyruvate. (2R)-3-Sulfolactate + NAD+ <=> 3-Sulfopyruvate + NADH + H+ (R07136, EC 1.1.1.37). Catalysed by malate dehydrogenase: D0B88_13890.

Compounds on the reference map, across all species:
S-Adenosyl-L-methionine; S-Adenosyl-L-homocysteine; Pyruvate; L-Alanine; L-Aspartate; Glutathione; Sulfate; L-Serine; L-Methionine; Sulfite; L-Cysteine; 2-Oxobutanoate; L-Homocysteine; 5'-Methylthioadenosine; 3-Phospho-D-glycerate; L-Homoserine; Hydrogen sulfide; Methanethiol; L-Aspartate 4-semialdehyde; L-Cystine; L-Cysteate; 3-Sulfino-L-alanine; D-Cysteine; Mercaptopyruvate; O-Acetyl-L-serine; O-Phospho-L-serine; O-Acetyl-L-homoserine; O-Succinyl-L-homoserine; S-Adenosylmethioninamine; 4-Methylthio-2-oxobutanoic acid; 1-Aminocyclopropane-1-carboxylate; L-Homocystine; Thiocysteine; Dehydroalanine; L-Cystathionine; (S)-2-Aminobutanoate; L-Methionine S-oxide; 4-Phospho-L-aspartate; 5-Methylthio-D-ribose; N-Formylmethionine; 3-Phosphonooxypyruvate; S-Inosyl-L-homocysteine; S-Ribosyl-L-homocysteine; S-Methyl-5-thio-D-ribose 1-phosphate; S-Methyl-5-thio-D-ribulose 1-phosphate; Nicotianamine; Aminoacyl-L-methionine; S-Glutathionyl-L-cysteine; 3-Sulfinylpyruvate; 3-Sulfopyruvate; 3-Mercaptolactate; S-Sulfo-L-cysteine; Ethylene; 3-(Methylthio)propanoate; Sulfur dioxide; 1-Deoxy-D-xylulose 5-phosphate; HSO3-; (S)-3-Sulfolactate; (2R)-3-Sulfolactate; 1,2-Dihydroxy-5-(methylthio)pent-1-en-3-one; 2,3-Diketo-5-methylthiopentyl-1-phosphate; 2-Hydroxy-3-keto-5-methylthiopentenyl-1-phosphate; N-Acyl-L-homoserine lactone; 5'-S-Methyl-5'-thioinosine; gamma-L-Glutamyl-L-2-aminobutyrate; Ophthalmate; S-Methyl-1-thio-D-xylulose 5-phosphate

Modules complete in this genome:
Cysteine biosynthesis, serine => cysteine (M00021)

Related pathways:
Glycolysis / Gluconeogenesis; Alanine, aspartate and glutamate metabolism; Glycine, serine and threonine metabolism; Valine, leucine and isoleucine biosynthesis; Taurine and hypotaurine metabolism; Glutathione metabolism; Pyruvate metabolism; Propanoate metabolism; Pantothenate and CoA biosynthesis; Terpenoid backbone biosynthesis; Sulfur metabolism
